A KEGG organism pathway
Organism: Salegentibacter mishustinae (Prokaryotes > Bacteria > Bacteroidota > Salegentibacter)
The steps and any description are KEGG's general ones. This genome's genes are matched to them by orthology.

Reaction sequence 1 (genes listed for only part of it)
Step 1: Sulfate => Adenylyl sulfate. ATP + Sulfate <=> Diphosphate + Adenylyl sulfate (R00529, EC 2.7.7.4). Catalysed by sulfate adenylyltransferase subunit 1: LDL76_16130; sulfate adenylyltransferase subunit 2: cysD (LDL76_16135).
Step 2: Adenylyl sulfate => 3'-Phosphoadenylyl sulfate. Reaction R00509. No gene is listed for this step.
Step 3: 3'-Phosphoadenylyl sulfate => Sulfite. Thioredoxin + 3'-Phosphoadenylyl sulfate <=> Thioredoxin disulfide + Sulfite + Adenosine 3',5'-bisphosphate (R02021, EC 1.8.4.8). Catalysed by phosphoadenosine phosphosulfate reductase: LDL76_08325.
Step 4: Sulfite => Hydrogen sulfide. Hydrogen sulfide + 6 Oxidized ferredoxin + 3 H2O <=> Sulfite + 6 Reduced ferredoxin + 6 H+ (R00859, EC 1.8.7.1). Catalysed by sulfite reductase (ferredoxin): LDL76_08330.

Further reactions
  Thiosulfate => Sulfate. Thiosulfate + 5 H2O + 8 Ferricytochrome c <=> 2 Sulfate + 8 Ferrocytochrome c + 10 H+ (R10151). Catalysed by S-sulfosulfanyl-L-cysteine sulfohydrolase: LDL76_15300.

The pathway described above: Sulfur cycle - Salegentibacter mishustinae
KEGG pathway smis01320
Class: Pathway map
